Lysine degradation in an organism or community that the file does not name
Subsystem of 645463.109.PATRIC.KEGGprot.bhi (csbl/cdifficile_diet_interactions), a genome-scale metabolic model of an organism or community that the file does not name. It holds 4 reactions and 4 genes.
The model file names no subsystems; reactions are grouped by the subsystem or pathway that their identifiers have in BiGG, VMH, KEGG or MetaCyc, so a group may be only a fragment of its pathway.
Identifiers like cdc:CD196_0399 are KEGG genes, often of other species, which seem to stand in for this genome's matching genes.

reaction | equation | compartment | EC | gene rule | PMID
rxn03204_c: 2,5-Diaminohexanoate:NAD+ oxidoreductase (deaminating) | 2,5-Diaminohexanoate + H2O + NAD <-> 2-Amino-5-oxohexanoate + NADH + NH3 + H+ | cytosol | 1.4.1.12 | cdc:CD196_0399 | -
rxn03205_c: 2,5-Diaminohexanoate:NADP+ oxidoreductase (deaminating) | H2O + NADP + 2,5-Diaminohexanoate <-> NADPH + NH3 + H+ + 2-Amino-5-oxohexanoate | cytosol | 1.4.1.12 | cdc:CD196_0399 | -
rxn00321_c: L-Lysine 2,3-aminomutase | L-Lysine <-> L-beta-Lysine | cytosol | 5.4.3.2 | tli:Tlie_1391 | -
rxn00994_c: Butanoyl-CoA:acetoacetate CoA-transferase | Butyryl-CoA + Acetoacetate <-> Butyrate + Acetoacetyl-CoA | cytosol | 2.8.3.9 | cdc:CD196_2518 or cdc:CD196_2519 | -

Genes: cdc:CD196_0399, tli:Tlie_1391, cdc:CD196_2518, cdc:CD196_2519